Glyoxylate and dicarboxylate metabolism in Staphylococcus aureus subsp. aureus JH9
Subsystem of 359786.13 (emmamglass/PATHGENN), a genome-scale metabolic model of Staphylococcus aureus subsp. aureus JH9. It holds 7 reactions and 18 genes.
The model file names no subsystems; reactions are grouped by the subsystem or pathway that their identifiers have in BiGG, VMH, KEGG or MetaCyc, so a group may be only a fragment of its pathway.
Gene identifiers with a prefix, such as sau:SA1349, appear to be sequence matches in KEGG and can belong to other species.

1. Aminomethyltransferase (rxn19763_c), EC 1.4.4.2, 1.8.1.4, 2.1.2.10
   Glycine + Tetrahydrofolate + NAD ⇌ NH3 + 5-10-Methylenetetrahydrofolate + NADH + CO2  (cytosol)
   Genes: sau:SA1349 or sau:SA1367 or sau:SA1365 or sau:SA0760 or sau:SA1366 or snl:BJD96_01255 or sau:SA0946

2. Phosphoglycolate Phosphatase, Glyoxysomal (rxn35247_c), EC 3.1.3.18
   2-Phosphoglycolate + H2O → Phosphate + Glycolate  (cytosol)
   Genes: sau:SA0513 or ccel:CCDG5_1790 or sav:SAV0572

3. Glycolate dehydrogenase (NAD) (rxn34300_c), EC 1.1.1.26, 1.1.1.29, 1.1.99.14
   NAD + Glycolate ⇌ Glyoxalate + NADH + H+  (cytosol)
   Genes: sav:SAV2305 or sav:SAV0930

4. Glyoxylate Reductase (Nadp+) (rxn32871_c), EC 1.1.1.26, 1.1.1.79
   NADP + Glycolate ⇌ NADPH + Glyoxalate + H+  (cytosol)
   Genes: bpf:BpOF4_16080

5. Nad+ Oxidoreductase (rxn33328_c), EC 1.17.1.9, 1.2.1.2
   NAD + Formate → NADH + CO2  (cytosol)
   Genes: saj:SaurJH9_0162 or sau:SA2102

6. CAT (rxn31381_c), EC 1.11.1.21, 1.11.1.6
   2 H2O2 → 2 H2O + O2  (cytosol)
   Genes: rsa:RSal33209_0845 or sau:SA1170

7. (3R)-3-Hydroxybutanoyl-CoA hydro-lyase (rxn30763_c), EC 4.2.1.55
   (R)-3-Hydroxybutanoyl-CoA ⇌ H2O + Crotonyl-CoA  (cytosol)
   Genes: ggh:GHH_c22030